FATTY ACID METABOLISM in an organism or community that the file does not name (part 2 of 7)
Subsystem of Reduced_model_CF_ZeLa_P8_Bio146 (LewisLabUCSD/iCHO3K), a genome-scale metabolic model of an organism or community that the file does not name. It holds 1278 reactions and 122 genes.

- (2E,8Z,11Z,14Z)-icosatetraenoyl-CoA(4-) <=> trans-3-cis-8,11,14-eicosatetraenoyl coenzyme a in the peroxisome. Dodecenoyl Coenzyme A Isomerase, encoded by Eci2 or Ehhadh.
- c20:4-coa + l-carnitine => CoA + c20:4 carnitine in the peroxisome. arachidonoyl-CoA:L-carnitine O-arachidonoyltransferase, encoded by Cpt1a and Cpt2.
- CoA + 3-oxo-cis-15-tetracosaenoyl-coa => acetyl-coa + Docosenoyl-CoA in the peroxisome. Acetyl Coenzyme A C-Acyltransferase, encoded by LOC100754813.
- h2o + o2 + CoA + NAD+ + Docosenoyl-CoA => hydrogen peroxide + H+ + acetyl-coa + NADH + 11-eicosenoyl coenzyme a in the peroxisome. Fatty Acid Beta Oxidation (C22:1->C20:1), Peroxisomal, encoded by Acox1 and Ehhadh and Hsd17b4 and LOC100754813.
- h2o + o2 + CoA + NAD+ + 11-eicosenoyl coenzyme a => hydrogen peroxide + H+ + acetyl-coa + NADH + 9-octadecenoyl coenzyme a in the peroxisome. Fatty Acid Beta Xoidation (C20:1->C18:1), Peroxisomal, encoded by Acox1 and (Hsd17b4 or Ehhadh) and (Scp2 or LOC100753943 or LOC100754813).
- o2 + 9-octadecenoyl coenzyme a => hydrogen peroxide + (2E,9Z)-octadecadienoyl-CoA(4-) in the peroxisome. acyl-CoA oxidase (n-9,C18:1), encoded by Acox1.
- h2o + (2E,9Z)-octadecadienoyl-CoA(4-) <=> (S)-3-hyroxy-(9Z)-octadecenoyl-CoA in the peroxisome. 3-hydroxyacyl-CoA dehydratase (n-9,C18:1), encoded by Hsd17b4 or Ehhadh.
- NAD+ + (S)-3-hyroxy-(9Z)-octadecenoyl-CoA => H+ + NADH + 3-oxo-(9Z)-octadecenoyl-CoA in the peroxisome. 3-hydroxyacyl-CoA dehydrogenase (n-9,C18:1), encoded by Hsd17b4 or Ehhadh.
- CoA + 3-oxo-(9Z)-octadecenoyl-CoA => acetyl-coa + 7z-hexadecenoyl coenzyme a in the peroxisome. acetyl-CoA C-acyltransferase (n-9,C18:1), encoded by LOC100754813.
- o2 + 7z-hexadecenoyl coenzyme a => hydrogen peroxide + trans,cis-hexadeca-2,7-dienoyl coenzyme a in the peroxisome. acyl-CoA oxidase (n-7,C16:1), encoded by Acox1.
- h2o + trans,cis-hexadeca-2,7-dienoyl coenzyme a <=> (s)-3-hydroxy-7-hexadecenoyl coenzyme a in the peroxisome. 3-hydroxyacyl-CoA dehydratase (n-7,C16:1), encoded by Hsd17b4 or Ehhadh.
- NAD+ + (s)-3-hydroxy-7-hexadecenoyl coenzyme a => H+ + NADH + (7Z)-3-oxohexadecenoyl-CoA(4-) in the peroxisome. 3-hydroxyacyl-CoA dehydrogenase (n-7,C16:1), encoded by Hsd17b4 or Ehhadh.
- CoA + (7Z)-3-oxohexadecenoyl-CoA(4-) => acetyl-coa + (5Z)-tetradecenoyl-CoA(4-) in the peroxisome. acetyl-CoA C-acyltransferase (n-7,C16:1), encoded by LOC100754813.
- h2o + o2 + CoA + NAD+ + (5Z)-tetradecenoyl-CoA(4-) => hydrogen peroxide + H+ + acetyl-coa + NADH + 3Z-dodecenoyl-CoA in the peroxisome. Fatty Acid Beta Xoidation (C14:1->C12:1), Peroxisomal, encoded by Acox1 and (Ehhadh or Hsd17b4) and LOC100754813.
- trans-dodec-2-enoyl-coa <=> 3Z-dodecenoyl-CoA in the peroxisome. Dodecenoyl-CoA isomerase (n-3,C12:1), encoded by Eci2 or Ehhadh.
- o2 + (5Z)-tetradecenoyl-CoA(4-) => hydrogen peroxide + trans,cis-myristo-2,5-dienoyl coenzyme a in the peroxisome. acyl-CoA oxidase (n-5,C14:1), encoded by Acox1.
- h2o + trans,cis-myristo-2,5-dienoyl coenzyme a <=> (3S,5Z)-3-hydroxytetradec-5-enoyl-CoA(4-) in the peroxisome. 3-hydroxyacyl-CoA dehydratase (n-5,C14:1), encoded by Hsd17b4 or Ehhadh.
- NAD+ + (3S,5Z)-3-hydroxytetradec-5-enoyl-CoA(4-) => H+ + NADH + 3-oxomyrist-5-enoyl coenzyme a in the peroxisome. 3-hydroxyacyl-CoA dehydrogenase (n-5,C14:1), encoded by Hsd17b4 or Ehhadh.
- CoA + 3-oxomyrist-5-enoyl coenzyme a => acetyl-coa + 3Z-dodecenoyl-CoA in the peroxisome. acetyl-CoA C-acyltransferase (n-5,C14:1), encoded by LOC100754813.
- h2o + (2E,9Z)-octadecadienoyl-CoA(4-) => (s)-3-hydroxy-11-cis-octadecenoyl coenzyme a in the peroxisome. Enoyl Coenzyme A Hydratase, encoded by Ehhadh.
- NAD+ + (s)-3-hydroxy-11-cis-octadecenoyl coenzyme a => H+ + NADH + (11Z)-3-oxooctadecenoyl-CoA in the peroxisome. 3-Hydroxyacyl Coenzyme A Dehydrogenase, encoded by Hsd17b4 or Ehhadh.
- CoA + (11Z)-3-oxooctadecenoyl-CoA => acetyl-coa + hexadec-2-enoyl-CoA in the peroxisome. Acetyl Coenzyme A C-Acyltransferase, encoded by LOC100754813.
- h2o + hexadec-2-enoyl-CoA => H+ + CoA + hexadecenoate (n-c16:1) (n-7) in the peroxisome. peroxisomal acyl-CoA thioesterase (C16:1), encoded by Them5 or LOC100773433.
- CoA + atp c10h12n5o13p3 + hexadecenoate (n-c16:1) (n-7) => diphosphate + amp c10h12n5o7p + hexadec-2-enoyl-CoA in the peroxisome. fatty-acid--CoA ligase (n-C16:1), encoded by Acsl1 or Acsl3 or Acsbg1 or Acsl4 or Acsl6 or LOC100772169 or Acsbg2 or Acsl5 or LOC100773414 or Slc27a3.
- FAD + hexadec-2-enoyl-CoA <=> FADH2 + trans,cis-hexadeca-2,9-dienoyl coenzyme a in the peroxisome. RE2913X, encoded by Acox1 or Acox3.
- h2o + trans,cis-hexadeca-2,9-dienoyl coenzyme a <=> (S)-3-hydroxy-(9Z)-hexadecenoyl-CoA in the peroxisome. Enoyl Coenzyme A Hydratase, encoded by Ehhadh.
- NAD+ + (S)-3-hydroxy-(9Z)-hexadecenoyl-CoA <=> H+ + NADH + 3-ketopalmitoleoyl-CoA in the peroxisome. 3-Hydroxyacyl Coenzyme A Dehydrogenase, encoded by Hsd17b4 or Ehhadh.
- h2o + 9-octadecenoyl coenzyme a => H+ + CoA + octadecenoate (n-c18:1); cis-9-octadecenoate in the peroxisome. peroxisomal acyl-CoA thioesterase (C18:1), encoded by Them5 or LOC100773433.
- CoA + atp c10h12n5o13p3 + octadecenoate (n-c18:1); cis-9-octadecenoate => diphosphate + amp c10h12n5o7p + 9-octadecenoyl coenzyme a in the peroxisome. fatty-acid--CoA ligase (n-C18:1), encoded by Acsl1 or Acsl3 or Acsl4 or Acsl5 or Acsl6 or Acsbg1 or Acsbg2 or LOC100773414.
- o2 + Docosenoyl-CoA => hydrogen peroxide + trans,cis-2,13-docosadienoyl-coa in the peroxisome. acyl-CoA oxidase (n-9,C22:1), encoded by Acox1.
- h2o + trans,cis-2,13-docosadienoyl-coa <=> 3(s)-hydroxy-13cis-docosenoyl-coa in the peroxisome. 3-hydroxyacyl-CoA dehydratase (n-9,C22:1), encoded by Hsd17b4 or Ehhadh.
- NAD+ + 3(s)-hydroxy-13cis-docosenoyl-coa => H+ + NADH + 3-oxo-13cis-docosenoyl-coa in the peroxisome. 3-hydroxyacyl-CoA dehydrogenase (n-9,C22:1), encoded by Hsd17b4 or Ehhadh.
- CoA + 3-oxo-13cis-docosenoyl-coa => acetyl-coa + cis-13-eicosenoyl-coa in the peroxisome. acetyl-CoA C-acyltransferase (n-9,C22:1), encoded by LOC100754813 or LOC100753943.
- o2 + cis-13-eicosenoyl-coa => hydrogen peroxide + trans,cis-2,11-eicosadienoyl-coa in the peroxisome. acyl-CoA oxidase (n-9,C20:1), encoded by Acox1.
- h2o + trans,cis-2,11-eicosadienoyl-coa <=> 3(s)-hydroxy-11-cis-eicosenoyl-coa in the peroxisome. 3-hydroxyacyl-CoA dehydratase (n-9,C20:1), encoded by Hsd17b4 or Ehhadh.
- NAD+ + 3(s)-hydroxy-11-cis-eicosenoyl-coa => H+ + NADH + (11Z)-3-oxoicosa-11-enoyl-CoA in the peroxisome. 3-hydroxyacyl-CoA dehydrogenase (n-9,C20:1), encoded by Hsd17b4 or Ehhadh.
- CoA + (11Z)-3-oxoicosa-11-enoyl-CoA => acetyl-coa + 9-octadecenoyl coenzyme a in the peroxisome. acetyl-CoA C-acyltransferase (n-9,C20:1), encoded by LOC100754813 or LOC100753943.
- CoA + (11Z)-3-oxoicosa-11-enoyl-CoA => acetyl-coa + octadecenoyl-coa (n-c18:1coa) in the peroxisome. Acetyl Coenzyme A C-Acyltransferase, encoded by LOC100754813.
- o2 + octadecenoyl-coa (n-c18:1coa) => hydrogen peroxide + (2E,9Z)-octadecadienoyl-CoA(4-) in the peroxisome. Acyl Coenzyme A Oxidase, encoded by Acox3 or Acox1.
- CoA + 3-oxo-13cis-docosenoyl-coa => acetyl-coa + 11z-eicosenoyl coenzyme a in the peroxisome. Acetyl Coenzyme A C-Acyltransferase, encoded by LOC100754813.
- o2 + 11z-eicosenoyl coenzyme a => hydrogen peroxide + trans,cis-2,11-eicosadienoyl-coa in the peroxisome. Acyl Coenzyme A Oxidase, encoded by Acox3 or Acox1.
- 2e,7z,10z,13z,16z-docosapentaenoyl-coa <=> (3Z,7Z,10Z,13Z,16Z)-docosapentaenoyl-CoA in the peroxisome. Dodecenoyl-CoA isomerase (n-3,C22:5), encoded by Eci2 or Ehhadh.
- H+ + NADPH + (2Z,4Z,7Z,10Z,13Z,16Z)-docosahexaenoyl-CoA <=> NADP+ + (3Z,7Z,10Z,13Z,16Z)-docosapentaenoyl-CoA in the peroxisome. 2,4 Dienoyl-CoA reductase (n-3,C22:5), encoded by Decr2 or Pecr.
- o2 + H+ + NADH + adrenyl coenzyme a => 2 h2o + NAD+ + docosa-4,7,10,13,16-pentaenoyl coenzyme a in the peroxisome. fatty acyl-CoA desaturase (n-C22:4CoA -> n-C22:5CoA), encoded by Fads2 or Fads3.
- o2 + docosa-4,7,10,13,16-pentaenoyl coenzyme a => hydrogen peroxide + (2Z,4Z,7Z,10Z,13Z,16Z)-docosahexaenoyl-CoA in the peroxisome. acyl-CoA oxidase (n-3,C22:5), encoded by Acox1.
- h2o + o2 + CoA + NAD+ + docosa-4,7,10,13,16-pentaenoyl coenzyme a => hydrogen peroxide + H+ + acetyl-coa + NADH + timnodonyl coenzyme a in the peroxisome. Beta Oxidation of Long Chain Fatty Acid, encoded by Acox1 and (Hsd17b4 or Ehhadh) and (Scp2 or LOC100753943 or LOC100754813) and Decr2.
- o2 + timnodonyl coenzyme a => hydrogen peroxide + (2Z,5Z,8Z,11Z,14Z,17Z)-eicosahexaenoyl-CoA in the peroxisome. acyl-CoA oxidase (n-3,C20:5), encoded by Acox1.
- h2o + (2Z,5Z,8Z,11Z,14Z,17Z)-eicosahexaenoyl-CoA <=> (S)-3-hyroxy-(5Z,8Z,11Z,14Z,17Z)-eicosapentaenoyl-CoA in the peroxisome. 3-hydroxyacyl-CoA dehydratase (n-3,C20:5), encoded by Hsd17b4 or Ehhadh.
- NAD+ + (S)-3-hyroxy-(5Z,8Z,11Z,14Z,17Z)-eicosapentaenoyl-CoA => H+ + NADH + 3-oxo-(5Z,8Z,11Z,14Z,17Z)-eicosapentaenoyl-CoA in the peroxisome. 3-hydroxyacyl-CoA dehydrogenase (n-3,C20:5), encoded by Hsd17b4 or Ehhadh.
- CoA + 3-oxo-(5Z,8Z,11Z,14Z,17Z)-eicosapentaenoyl-CoA => acetyl-coa + (3z,6z,9z,12z,15z)-octadecapentaenoyl-coa (c18:5 fatty acyl-coa, derived from c20:5) in the peroxisome. acetyl-CoA C-acyltransferase (n-3,C20:5), encoded by LOC100754813 or LOC100753943.
- (2Z,6Z,9Z,12Z,15Z)-octadecapentenoyl-CoA <=> (3z,6z,9z,12z,15z)-octadecapentaenoyl-coa (c18:5 fatty acyl-coa, derived from c20:5) in the peroxisome. Dodecenoyl-CoA isomerase (n-3,C18:5), encoded by Eci2 or Ehhadh.
- h2o + CoA + NAD+ + (3z,6z,9z,12z,15z)-octadecapentaenoyl-coa (c18:5 fatty acyl-coa, derived from c20:5) => H+ + acetyl-coa + NADH + (4Z,7Z,10Z,13Z)-hexadecatetraenoyl-CoA in the peroxisome. Beta oxidation of fatty acid, encoded by Hsd17b4 or (Ehhadh and Scp2) or LOC100753943 or LOC100754813.
- h2o + o2 + CoA + NAD+ + timnodonyl coenzyme a => hydrogen peroxide + H+ + acetyl-coa + NADH + (3z,6z,9z,12z,15z)-octadecapentaenoyl-coa (c18:5 fatty acyl-coa, derived from c20:5) in the peroxisome. Beta oxidation of fatty acid, encoded by Acox1 and (Hsd17b4 or Ehhadh) and (Scp2 or LOC100753943 or LOC100754813).
- h2o + CoA + NAD+ + timnodonyl coenzyme a => H+ + acetyl-coa + NADH + stearidonyl coenzyme a in the peroxisome. Beta Oxidation of Long Chain Fatty Acid, encoded by (Hsd17b4 or Ehhadh) and (Scp2 or LOC100753943 or LOC100754813).
- o2 + stearidonyl coenzyme a => hydrogen peroxide + (2Z,6Z,9Z,12Z,15Z)-octadecapentenoyl-CoA in the peroxisome. acyl-CoA oxidase (n-3,C18:4), encoded by Acox1.
- h2o + stearidonyl coenzyme a => H+ + CoA + stearidonic acid c18:4, n-3 in the peroxisome. peroxisomal acyl-CoA thioesterase (C18:4), encoded by Them5 or LOC100773433.
- CoA + atp c10h12n5o13p3 + stearidonic acid c18:4, n-3 => diphosphate + amp c10h12n5o7p + stearidonyl coenzyme a in the peroxisome. fatty-acid--CoA ligase (n-C18:4), encoded by Acsl1 or Acsl3 or Acsl4 or Acsl5 or Acsl6 or Acsbg1 or Acsbg2 or LOC100773414.
- 5 h2o + o2 + 5 CoA + 5 NAD+ + stearidonyl coenzyme a => hydrogen peroxide + 5 H+ + 5 acetyl-coa + 5 NADH + octanoyl-coa (n-c8:0coa) in the peroxisome. Beta Oxidation of Long Chain Fatty Acid, encoded by (Acox1 and Hsd17b4 and LOC100754813) or (LOC100754813 and Acox1 and Ehhadh) or (Acox1 and LOC100754813 and Ehhadh) or (Hsd17b4 and LOC100754813 and Acox1).
- o2 + octanoyl-coa (n-c8:0coa) => hydrogen peroxide + (2e)-octenoyl coenzyme a in the peroxisome. acyl-CoA oxidase (n-C8:0), encoded by Acox1.
- h2o + (2e)-octenoyl coenzyme a <=> (s)-3-hydroxyoctanoyl-coa in the peroxisome. 3-hydroxyacyl-CoA dehydratase (n-C8:0), encoded by Hsd17b4 or Ehhadh.
- NAD+ + (s)-3-hydroxyoctanoyl-coa => H+ + NADH + 3-oxo-octanoyl coenzyme a in the peroxisome. 3-hydroxyacyl-CoA dehydrogenase (n-C8:0), encoded by Hsd17b4 or Ehhadh.
- CoA + 3-oxo-octanoyl coenzyme a => acetyl-coa + hexanoyl-coa (n-c6:0coa) in the peroxisome. acetyl-CoA C-acyltransferase (n-C8:0), encoded by LOC100754813 or LOC100753943.
- o2 + hexanoyl-coa (n-c6:0coa) => hydrogen peroxide + trans-hex-2-enoyl-coa in the peroxisome. acyl-CoA oxidase (n-C6:0), encoded by Acox1.
- h2o + trans-hex-2-enoyl-coa <=> (S)-3-Hydroxyhexanoyl-CoA in the peroxisome. 3-hydroxyacyl-CoA dehydratase (n-C6:0), encoded by Hsd17b4 or Ehhadh.
- NAD+ + (S)-3-Hydroxyhexanoyl-CoA => H+ + NADH + 3-oxohexanoyl-coa in the peroxisome. 3-hydroxyacyl-CoA dehydrogenase (n-C6:0), encoded by Hsd17b4 or Ehhadh.
- CoA + 3-oxohexanoyl-coa => acetyl-coa + butanoyl-coa in the peroxisome. acetyl-CoA C-acyltransferase (n-C6:0), encoded by LOC100754813 or LOC100753943.
- o2 + butanoyl-coa => hydrogen peroxide + crotonoyl-coa in the peroxisome. Butanoyl-CoA:oxygen 2-oxidoreductase, encoded by Acox1.
- h2o + octanoyl-coa (n-c8:0coa) => H+ + CoA + octanoate (n-c8:0) in the peroxisome. peroxisomal acyl-CoA thioesterase (C8:0), encoded by LOC100761464 or Acot7 or LOC100773433 or LOC100773723.
- CoA + atp c10h12n5o13p3 + octanoate (n-c8:0) => diphosphate + amp c10h12n5o7p + octanoyl-coa (n-c8:0coa) in the peroxisome. fatty-acid--CoA ligase (n-C8:0), encoded by LOC100767739 or LOC100767354 or Acsm3 or Acsf2.
- l-carnitine + octanoyl-coa (n-c8:0coa) => CoA + octanoyl carnitine in the peroxisome. Octanoyl-CoA:L-carnitine O-octanoyltransferase EC:2.3.1.137, encoded by Crot or Crat.
- h2o + o2 + CoA + NAD+ + adrenyl coenzyme a => hydrogen peroxide + H+ + acetyl-coa + NADH + c20:4-coa in the peroxisome. Beta oxidation of long chain fatty acid, encoded by Acox1 and (Hsd17b4 or Ehhadh) and (Scp2 or LOC100753943 or LOC100754813).
- h2o + adrenyl coenzyme a => H+ + CoA + adrenic acid; 7z,10z,13z,16z-docosatetraenoic acid in the peroxisome. peroxisomal acyl-CoA thioesterase (C22:4) (EC 3.1.2.-), encoded by LOC100761464 or LOC100773433 or Acot11 or Acot13 or Acot9 or Yod1 or Acot6 or LOC100774836.
- CoA + atp c10h12n5o13p3 + adrenic acid; 7z,10z,13z,16z-docosatetraenoic acid => diphosphate + adrenyl coenzyme a + amp c10h12n5o7p in the peroxisome. fatty-acid--CoA ligase (n-C22:4), encoded by Acsl1 or Acsl3 or Slc27a2 or Slc27a2 or Acsl4 or Acsl6 or LOC100772169 or Acsbg2 or Acsl5 or LOC100773414.
- trans-dodec-2-enoyl-coa <=> (5z)-dodecenoyl-coa in the peroxisome. Dodecenoyl Coenzyme A Isomerase, encoded by Ehhadh or Eci1 or Eci2.
- FAD + cis-7-tetradecenoyl-CoA <=> FADH2 + trans,cis-myristo-2,7-dienoyl coenzyme a in the peroxisome. RE2914X, encoded by Acox1 or Acox3.
- h2o + trans,cis-myristo-2,7-dienoyl coenzyme a <=> (S)-3-hydroxy-(7Z)-tetradecenoyl-CoA in the peroxisome. Enoyl Coenzyme A Hydratase, encoded by Ehhadh.
- NAD+ + (S)-3-hydroxy-(7Z)-tetradecenoyl-CoA <=> H+ + NADH + 3-oxomyrist-7-enoyl coenzyme a in the peroxisome. 3-Hydroxyacyl Coenzyme A Dehydrogenase, encoded by Hsd17b4 or Ehhadh.
- NAD+ => H+ + NADH in the peroxisome. 3-hydroxyacyl-CoA dehydrogenase (n-C26:0), encoded by Hsd17b4 or Ehhadh.
- atp c10h12n5o13p3 + 2 H+ + acetate => diphosphate + 5-acetylphosphoadenosine in the cytosol. Acetate--CoA ligase, encoded by Aacs or Acss2.
- CoA + 5-acetylphosphoadenosine => amp c10h12n5o7p + 2 H+ + acetyl-coa in the cytosol. acetyl CoA synthase, encoded by Aacs or Acss2.
- atp c10h12n5o13p3 + acetyl-coa + bicarbonate => H+ + phosphate + adp c10h12n5o10p2 + malonyl coa c24h33n7o19p3s in the cytosol. acetyl-CoA carboxylase (EC 6.4.1.2), encoded by Acaca and Acacb.
- 3 H+ + 2 NADPH + c20:4-coa + malonyl coa c24h33n7o19p3s => h2o + co2 + 2 NADP+ + CoA + adrenyl coenzyme a in the cytosol. fatty-acyl-CoA elongation (n-C20:4CoA), encoded by (Elovl1 or Elovl2 or Elovl4 or Elovl5) and (Hacd1 or Hacd2 or Hacd3 or Hacd4) and Hsd17b12 and Tecr.
- adrenyl coenzyme a + l-carnitine <=> CoA + Docosa-4,7,10,13,16-pentaenoyl carnitine in the cytosol. carnitine O-palmitoyltransferase, encoded by Cpt1c or Cpt1b or Cpt1a.
- Docosa-4,7,10,13,16-pentaenoyl carnitine [cytosol] => Docosa-4,7,10,13,16-pentaenoyl carnitine [mitochondrion]. transport into the mitochondria (carnitine), encoded by Slc25a20.
- CoA + Docosa-4,7,10,13,16-pentaenoyl carnitine => l-carnitine + adrenyl coenzyme a in the mitochondrion. carnitine transferase, encoded by Cpt2.
- FAD + adrenyl coenzyme a => FADH2 + 2e,7z,10z,13z,16z-docosapentaenoyl-coa in the mitochondrion. acyl-CoA dehydrogenase (n-6,C22:4), encoded by Acadvl.
- h2o + 2e,7z,10z,13z,16z-docosapentaenoyl-coa <=> 3(s)-hydroxy-cis-15-tetracosaenoyl-coa in the mitochondrion. 3-hydroxyacyl-CoA dehydratase (n-6,C22:4), encoded by Hadha.
- NAD+ + 3(s)-hydroxy-cis-15-tetracosaenoyl-coa => H+ + NADH + 3-oxo-cis-15-tetracosaenoyl-coa in the mitochondrion. 3-hydroxyacyl-CoA dehydrogenase (n-6,C22:4), encoded by Hadha.
- CoA + 3-oxo-cis-15-tetracosaenoyl-coa => acetyl-coa + c20:4-coa in the mitochondrion. acetyl-CoA C-acyltransferase (n-6,C22:4), encoded by Acaa2 or Hadhb.
- FAD + c20:4-coa => FADH2 + 2-trans-cis,cis,cis,cis-4,8,11,14-eicosapentaenoyl-coa in the mitochondrion. acyl-CoA dehydrogenase (n-6,C20:4), encoded by Acadvl.
- h2o + 2-trans-cis,cis,cis,cis-4,8,11,14-eicosapentaenoyl-coa <=> (S)-3-hyroxy-(5Z,8Z,11Z,14Z)-eicosatetraenoyl-CoA in the mitochondrion. 3-hydroxyacyl-CoA dehydratase (n-6,C20:4), encoded by Hadha.
- NAD+ + (S)-3-hyroxy-(5Z,8Z,11Z,14Z)-eicosatetraenoyl-CoA => H+ + NADH + 3-oxo-(5Z,8Z,11Z,14Z)-eicosatetraenoyl-CoA in the mitochondrion. 3-hydroxyacyl-CoA dehydrogenase (n-6,C20:4), encoded by Hadha.
- CoA + 3-oxo-(5Z,8Z,11Z,14Z)-eicosatetraenoyl-CoA => acetyl-coa + (3Z,6Z,9Z,12Z)-octadecatetraenoyl-CoA in the mitochondrion. acetyl-CoA C-acyltransferase (n-6,C20:4), encoded by Acaa2 or Hadhb.
- (3Z,6Z,9Z,12Z)-octadecatetraenoyl-CoA <=> (2Z,6Z,9Z,12Z)-octadecatetraenoyl-CoA in the mitochondrion. Dodecenoyl-CoA isomerase (n-3,C18:4), encoded by Eci2 or Eci1.
- h2o + (2Z,6Z,9Z,12Z)-octadecatetraenoyl-CoA <=> (S)-3-hydroxy-(6Z,9Z,12Z,15Z)-ocatadecatetraenoyl-CoA in the mitochondrion. 3-hydroxyacyl-CoA dehydratase (n-6,C18:3), encoded by Hadha.
- h2o + (2Z,6Z,9Z,12Z,15Z)-octadecapentenoyl-CoA <=> (S)-3-hydroxy-(6Z,9Z,12Z,15Z)-ocatadecatetraenoyl-CoA in the mitochondrion. 3-hydroxyacyl-CoA dehydratase (n-3,C18:4), encoded by Hadha.
- NAD+ + (S)-3-hydroxy-(6Z,9Z,12Z,15Z)-ocatadecatetraenoyl-CoA => H+ + NADH + 3-oxo-(6Z,9Z,12Z,15Z)-ocatadecatetraenoyl-CoA in the mitochondrion. 3-hydroxyacyl-CoA dehydrogenase (n-6,C18:3), encoded by Hadha.
- h2o + CoA + NAD+ + (2Z,6Z,9Z,12Z)-octadecatetraenoyl-CoA => acetyl-coa + H+ + NADH + 4,7,10-hexadecatrienoyl coenzyme a in the mitochondrion. Fatty Acid Beta Oxidation (C18:4->C16:3), Mitochondrial, encoded by Hadha and Hadhb.
- FAD + 4,7,10-hexadecatrienoyl coenzyme a => FADH2 + (2Z,4Z,7Z,10Z)-hexadecatetraenoyl-CoA in the mitochondrion. Fatty Acid Beta Oxidation (C16:3->C16:4), Mitochondrial, encoded by Acadvl or Acadl.
- h2o + CoA + NAD+ + (3Z,6Z,9Z,12Z)-octadecatetraenoyl-CoA => acetyl-coa + H+ + NADH + 4z,7z,10z-hexadecatrienoyl coenzyme a in the mitochondrion. Beta oxidation of long chain fatty acid, encoded by (Acadl or Acadvl) and Hadha and Hadhb.
- 9 h2o + 9 CoA + 9 NAD+ + 5 FAD + c20:4-coa => 10 acetyl-coa + 9 H+ + 9 NADH + 5 FADH2 in the mitochondrion. Beta Oxidation of Long Chain Fatty Acid, encoded by Acads or Acads or Acadm or Acadm.
- h2o + CoA + NAD+ + FAD + c20:4-coa => acetyl-coa + H+ + NADH + FADH2 + (3Z,6Z,9Z,12Z)-octadecatetraenoyl-CoA in the mitochondrion. Beta oxidation of long chain fatty acid, encoded by (Acadvl or Acadl) and Hadha and Hadhb.
- o2 + c20:4-coa => hydrogen peroxide + 2-trans-cis,cis,cis,cis-4,8,11,14-eicosapentaenoyl coenzyme a in the mitochondrion. Acyl Coenzyme A Oxidase, encoded by Acox1.
- H+ + NADPH + 2-trans-cis,cis,cis,cis-4,8,11,14-eicosapentaenoyl coenzyme a => NADP+ + trans-3-cis-8,11,14-eicosatetraenoyl coenzyme a in the mitochondrion. 2, 4-Dienoyl Coenzyme A Reductase (NADPH), encoded by Decr1 or Decr2.
- trans-3-cis-8,11,14-eicosatetraenoyl coenzyme a => (2E,8Z,11Z,14Z)-icosatetraenoyl-CoA(4-) in the mitochondrion. Dodecenoyl Coenzyme A Isomerase, encoded by Ech1 or Eci1 or Eci2.
- h2o + (2E,8Z,11Z,14Z)-icosatetraenoyl-CoA(4-) <=> 3(s)-hydroxy-dihomo-gama-linolenoyl coenzyme a in the mitochondrion. 3-hydroxyacyl-CoA dehydratase (n-6,C20:3), encoded by Hadha.
- NAD+ + 3(s)-hydroxy-dihomo-gama-linolenoyl coenzyme a => H+ + NADH + 3-oxo-dihomo-gama-linolenoyl-coa in the mitochondrion. 3-hydroxyacyl-CoA dehydrogenase (n-6,C20:3), encoded by Hadha.
- CoA + 3-oxo-dihomo-gama-linolenoyl-coa => acetyl-coa + gamma-linolenoyl-coa in the mitochondrion. acetyl-CoA C-acyltransferase (n-6,C20:3), encoded by Acaa2 or Hadhb.
- FAD + gamma-linolenoyl-coa => FADH2 + (2Z,6Z,9Z,12Z)-octadecatetraenoyl-CoA in the mitochondrion. acyl-CoA dehydrogenase (n-6,C18:3), encoded by Acadl or Acadvl or Acad9.
- h2o + CoA + NAD+ + FAD + gamma-linolenoyl-coa => acetyl-coa + H+ + NADH + FADH2 + 4z,7z,10z-hexadecatrienoyl coenzyme a in the mitochondrion. Beta oxidation of long chain fatty acid, encoded by (Acadl or Acadvl) and Hadha and Hadhb.
- 5 h2o + 5 CoA + 5 NAD+ + 2 o2 + gamma-linolenoyl-coa => 5 acetyl-coa + 5 H+ + 5 NADH + 2 hydrogen peroxide + octanoyl-coa (n-c8:0coa) in the mitochondrion. Beta Oxidation of Fatty Acid, encoded by Acadm or Acads.
- h2o + CoA + NAD+ + FAD + gamma-linolenoyl-coa => acetyl-coa + H+ + NADH + FADH2 + 4,7,10-hexadecatrienoyl coenzyme a in the mitochondrion. Fatty Acid Beta Oxidation (C18:3->C16:3), Mitochondrial, encoded by (Acadl or Acadvl) and Hadha and Hadhb.
- FAD + gamma-linolenoyl-coa => FADH2 + 2e,6z,9z,12z-octadecatetraenoyl coenzyme a in the mitochondrion. Medium-Chain Acyl Coenzyme A Dehydrogenase, encoded by Acadvl or Acadl or Acadm or Acad9.
- h2o + 2e,6z,9z,12z-octadecatetraenoyl coenzyme a => (S)-3-hydroxy-(6Z,9Z,12Z,15Z)-ocatadecatetraenoyl-CoA in the mitochondrion. Enoyl Coenzyme A Hydratase, encoded by Hadha or Echs1.
- 2e,7z,10z,13z,16z-docosapentaenoyl-coa <=> (3Z,7Z,10Z,13Z,16Z)-docosapentaenoyl-CoA in the mitochondrion. Dodecenoyl-CoA isomerase (n-3,C22:5), encoded by Eci2 or Eci1.
- H+ + NADPH + (2Z,4Z,7Z,10Z,13Z,16Z)-docosahexaenoyl-CoA <=> NADP+ + (3Z,7Z,10Z,13Z,16Z)-docosapentaenoyl-CoA in the mitochondrion. 2,4 Dienoyl-CoA reductase (n-3,C22:5), encoded by Decr1.
- h2o + CoA + NAD+ + FAD + adrenyl coenzyme a => acetyl-coa + H+ + NADH + FADH2 + c20:4-coa in the mitochondrion. Beta oxidation of long chain fatty acid, encoded by Acadvl and Hadha and Hadhb.
- 10 h2o + 10 CoA + 10 NAD+ + 6 FAD + adrenyl coenzyme a => 11 acetyl-coa + 10 H+ + 10 NADH + 6 FADH2 in the mitochondrion. Enoyl Coenzyme A Hydratase, encoded by Hsd17b10 or Acadvl or Acadl or Acadm or Echs1 or Hadhb or Acaa2 or Acad9.
- CoA + Docosa-4,7,10,13,16-pentaenoyl carnitine => l-carnitine + docosa-4,7,10,13,16-pentaenoyl coenzyme a in the mitochondrion. carnitine transferase, encoded by Cpt2.
- FAD + docosa-4,7,10,13,16-pentaenoyl coenzyme a => FADH2 + (2Z,4Z,7Z,10Z,13Z,16Z)-docosahexaenoyl-CoA in the mitochondrion. acyl-CoA dehydrogenase (n-3,C22:5), encoded by Acadvl.
- h2o + CoA + NAD+ + NADPH + FAD + docosa-4,7,10,13,16-pentaenoyl coenzyme a => acetyl-coa + NADH + NADP+ + FADH2 + c20:4-coa in the mitochondrion. Beta oxidation of long chain fatty acid, encoded by Acadvl and Hadha and Hadhb and Decr1 and (Eci1 or LOC100773350 or Eci2).
- 2 h2o + 2 CoA + 2 NAD+ + docosa-4,7,10,13,16-pentaenoyl coenzyme a => 2 acetyl-coa + 2 H+ + 2 NADH + gamma-linolenoyl-coa in the mitochondrion. Beta Oxidation of Fatty Acid, encoded by Acadm or Acads.
- h2o + CoA + NAD+ + o2 + docosa-4,7,10,13,16-pentaenoyl coenzyme a => acetyl-coa + H+ + NADH + hydrogen peroxide + timnodonyl coenzyme a in the mitochondrion. Beta Oxidation of Long Chain Fatty Acid, encoded by Acads or Acadm.
- FAD + timnodonyl coenzyme a => FADH2 + (2Z,5Z,8Z,11Z,14Z,17Z)-eicosahexaenoyl-CoA in the mitochondrion. acyl-CoA dehydrogenase (n-3,C20:5), encoded by Acadvl.
- h2o + (2Z,5Z,8Z,11Z,14Z,17Z)-eicosahexaenoyl-CoA <=> (S)-3-hyroxy-(5Z,8Z,11Z,14Z,17Z)-eicosapentaenoyl-CoA in the mitochondrion. 3-hydroxyacyl-CoA dehydratase (n-3,C20:5), encoded by Hadha.
- NAD+ + (S)-3-hyroxy-(5Z,8Z,11Z,14Z,17Z)-eicosapentaenoyl-CoA => H+ + NADH + 3-oxo-(5Z,8Z,11Z,14Z,17Z)-eicosapentaenoyl-CoA in the mitochondrion. 3-hydroxyacyl-CoA dehydrogenase (n-3,C20:5), encoded by Hadha.
- CoA + 3-oxo-(5Z,8Z,11Z,14Z,17Z)-eicosapentaenoyl-CoA => acetyl-coa + (3z,6z,9z,12z,15z)-octadecapentaenoyl-coa (c18:5 fatty acyl-coa, derived from c20:5) in the mitochondrion. acetyl-CoA C-acyltransferase (n-3,C20:5), encoded by Acaa2 or Hadhb.
- (2Z,6Z,9Z,12Z,15Z)-octadecapentenoyl-CoA <=> (3z,6z,9z,12z,15z)-octadecapentaenoyl-coa (c18:5 fatty acyl-coa, derived from c20:5) in the mitochondrion. Dodecenoyl-CoA isomerase (n-3,C18:5), encoded by Eci2 or Eci1.
- h2o + CoA + NAD+ + timnodonyl coenzyme a => acetyl-coa + H+ + NADH + stearidonyl coenzyme a in the mitochondrion. Beta Oxidation of Fatty Acid, encoded by Acadm or Acads.
- FAD + stearidonyl coenzyme a => FADH2 + (2Z,6Z,9Z,12Z,15Z)-octadecapentenoyl-CoA in the mitochondrion. acyl-CoA dehydrogenase (n-3,C18:4), encoded by Acadl or Acadvl or Acad9.
- h2o + CoA + NAD+ + FAD + stearidonyl coenzyme a => acetyl-coa + H+ + NADH + FADH2 + (4Z,7Z,10Z,13Z)-hexadecatetraenoyl-CoA in the mitochondrion. Fatty Acid Beta Oxidation (C18:4->C16:4), Mitochondrial, encoded by (Acadl or Acadvl) and Hadha and Hadhb.
- 5 h2o + 5 CoA + 5 NAD+ + FAD + stearidonyl coenzyme a => 5 acetyl-coa + 5 H+ + 5 NADH + FADH2 + octanoyl-coa (n-c8:0coa) in the mitochondrion. Beta Oxidation of Fatty Acid, encoded by Acadm or Acads.
- 8 h2o + 8 CoA + 8 NAD+ + 4 FAD + stearidonyl coenzyme a => 9 acetyl-coa + 8 H+ + 8 NADH + 4 FADH2 in the mitochondrion. Enoyl Coenzyme A Hydratase, encoded by Hsd17b10 or Acadvl or Acadl or Acadm or Echs1 or Hadhb or Acaa2 or Acad9.
- 9 h2o + 9 CoA + 9 NAD+ + 4 FAD + timnodonyl coenzyme a => 10 acetyl-coa + 9 H+ + 9 NADH + 4 FADH2 in the mitochondrion. Enoyl Coenzyme A Hydratase, encoded by Hsd17b10 or Acadvl or Acadl or Acadm or Echs1 or Hadhb or Acaa2 or Acad9.
- FAD + docosa-4,7,10,13,16-pentaenoyl coenzyme a => FADH2 + 2,4,7,10,13,16-docosahexenoyl coenzyme a in the mitochondrion. Fatty Acid Beta Oxidation (C22:5->C22:6), Mitochondrial, encoded by Acadvl.
- H+ + NADPH + 2,4,7,10,13,16-docosahexenoyl coenzyme a => NADP+ + 3,7,10,13,16-docosapentenoyl coenzyme a in the mitochondrion. Fatty Acid Beta Oxidation (C22:6->C22:5), Mitochondrial, encoded by Decr1.
- 3,7,10,13,16-docosapentenoyl coenzyme a => 2,7,10,13,16-docosapentenoyl coenzyme a in the mitochondrion. Isomerization (C22:5), Mitochondrial, encoded by Eci1.
- h2o + CoA + NAD+ + 2,7,10,13,16-docosapentenoyl coenzyme a => acetyl-coa + H+ + NADH + 5,8,11,14-eicosatetraenoyl coenzyme a in the mitochondrion. Fatty Acid Beta Oxidation (C22:5->C20:4), Mitochondrial, encoded by Hadha and Hadhb.
- h2o + CoA + NAD+ + FAD + 5,8,11,14-eicosatetraenoyl coenzyme a => acetyl-coa + H+ + NADH + FADH2 + (3Z,6Z,9Z,12Z)-octadecatetraenoyl-CoA in the mitochondrion. Fatty Acid Beta Oxidation (C20:4->C18:4), Mitochondrial, encoded by (Acadvl or Acadl) and Hadha and Hadhb.
- 10 h2o + 10 CoA + 10 NAD+ + 5 FAD + docosa-4,7,10,13,16-pentaenoyl coenzyme a => 11 acetyl-coa + 10 H+ + 10 NADH + 5 FADH2 in the mitochondrion. Enoyl Coenzyme A Hydratase, encoded by Hsd17b10 or Acadvl or Acadl or Acadm or Echs1 or Hadhb or Acaa2 or Acad9.
- docosa-4,7,10,13,16-pentaenoyl coenzyme a + l-carnitine <=> CoA + Docosa-4,7,10,13,16-pentaenoyl carnitine in the cytosol. carnitine O-palmitoyltransferase, encoded by Cpt1c or Cpt1b or Cpt1a.
- h2o + adrenyl coenzyme a => H+ + CoA + adrenic acid in the cytosol. acyl-CoA thioesterase (C22:4), encoded by Acot7 or Acot11 or Acot13 or LOC100773433.
- atp c10h12n5o13p3 + CoA + adrenic acid => amp c10h12n5o7p + diphosphate + adrenyl coenzyme a in the cytosol. fatty-acid--CoA ligase, encoded by Acsl1 or Acsl3 or Slc27a2 or Slc27a2 or Acsl4 or Acsl6 or LOC100772169 or Acsbg2 or Acsl5 or LOC100773414.
- H+ + adrenyl coenzyme a + malonyl coa c24h33n7o19p3s => co2 + CoA + 3-oxo-tetracosa-9,12,15,18-all-cis-tetraenoyl-coa in the cytosol. Very-Long-Chain 3-Oxoacyl Coenzyme A Synthase, encoded by Elovl5 or Elovl1 or Elovl4 or Elovl3 or Elovl7 or LOC100763438 or Elovl2.
- H+ + NADPH + 3-oxo-tetracosa-9,12,15,18-all-cis-tetraenoyl-coa <=> NADP+ + 3(s)-hydroxy-tetracosa-12,15,18,21-all-cis-tetraenoyl-coa in the cytosol. RE3154, no gene assigned.
- H+ + NADPH + 3-oxo-tetracosa-12,15,18,21-all-cis-tetraenoyl-coa <=> NADP+ + 3(s)-hydroxy-tetracosa-12,15,18,21-all-cis-tetraenoyl-coa in the cytosol. RE3175, no gene assigned.
- 3(s)-hydroxy-tetracosa-12,15,18,21-all-cis-tetraenoyl-coa <=> h2o + trans,cis,cis,cis,cis-2,12,15,18,21-tetracosapentaenoyl-coa in the cytosol. RE3176, no gene assigned.
- H+ + NADPH + trans,cis,cis,cis,cis-2,12,15,18,21-tetracosapentaenoyl-coa <=> NADP+ + all-cis-12,15,18,21-tetracosatetraenoyl-coa in the cytosol. RE3173, no gene assigned.
- atp c10h12n5o13p3 + CoA + 12z,15z,18z,21z-tetracosatetraenoic acid <=> amp c10h12n5o7p + diphosphate + all-cis-12,15,18,21-tetracosatetraenoyl-coa in the cytosol. Long-Chain-Fatty-Acid Coenzyme A Ligase, encoded by Acsl4 or Acsbg1 or Acsl3 or Acsbg2 or Slc27a2 or Acsl1 or Acsl6 or Acsl5.
- h2o + all-cis-12,15,18,21-tetracosatetraenoyl-coa => H+ + CoA + 12z,15z,18z,21z-tetracosatetraenoic acid in the cytosol. Palmitoyl Coenzyme A Hydrolase, encoded by LOC100753222 or LOC100753824 or Acot7 or Baat or LOC100756541 or Them5 or Them4 or LOC100772859 or LOC100773433 or LOC118238884.
- l-carnitine + all-cis-12,15,18,21-tetracosatetraenoyl-coa <=> CoA + 12z,15z,18z,21z-tetracosatetraenoylcarnitine in the cytosol. Carnitine O-Palmitoyltransferase, encoded by Cpt1a or Cpt1c or Cpt1b.
- 3 H+ + 2 NADPH + octanoyl-acp + malonyl coa c24h33n7o19p3s => h2o + co2 + 2 NADP+ + CoA + decanoyl-acp in the cytosol. fatty acid biosynthesis (n-C10:0ACP), encoded by Fasn.
- H+ + malonyl-[acyl-carrier protein] + decanoyl-acp => co2 + acyl carrier protein + 3-oxododecanoyl-[acyl-carrier protein] in the cytosol. 3-oxoacyl-[acyl-carrier-protein] synthase (n-C12:0) (EC 2.3.1.86), encoded by Fasn.
- H+ + NADPH + 3-oxododecanoyl-[acyl-carrier protein] => NADP+ + (r)-3-hydroxydodecanoyl-[acyl-carrier protein] in the cytosol. 3-oxoacyl-[acyl-carrier-protein] reductase (n-C12:0) (EC 1.1.1.100, 2.3.1.-, 2.3.1.85), encoded by Fasn.
- (r)-3-hydroxydodecanoyl-[acyl-carrier protein] => h2o + trans-dodec-2-enoyl-[acyl-carrier protein] in the cytosol. (3R)-3-Hydroxybutanoyl-[Acyl-Carrier-Protein] Hydro-Lyase Fatty Acid Biosynthesis (EC 2.3.1.-, 2.3.1.85, 2.3.1.86), encoded by Fasn.
- H+ + NADPH + trans-dodec-2-enoyl-[acyl-carrier protein] => NADP+ + dodecanoyl-acp (n-c12:0acp) in the cytosol. enoyl-[acyl-carrier-protein] reductase (NADPH) (n-C12:0) (EC 2.3.1.86), encoded by Fasn.
- H+ + malonyl-[acyl-carrier protein] + dodecanoyl-acp (n-c12:0acp) => co2 + acyl carrier protein + 3-oxotetradecanoyl-[acyl-carrier protein] in the cytosol. 3-oxoacyl-[acyl-carrier-protein] synthase (n-C14:0) (EC 2.3.1.86), encoded by Fasn.
- H+ + NADPH + 3-oxotetradecanoyl-[acyl-carrier protein] => NADP+ + (r)-3-hydroxytetradecanoyl-[acyl-carrier protein] in the cytosol. 3-oxoacyl-[acyl-carrier-protein] reductase (n-C14:0) (EC 1.1.1.100, 2.3.1.-, 2.3.1.85), encoded by Fasn.
- (r)-3-hydroxytetradecanoyl-[acyl-carrier protein] => h2o + trans-tetradec-2-enoyl-[acyl-carrier protein] in the cytosol. 3-hydroxyacyl-[acyl-carrier-protein] dehydratase (n-C14:0) (EC 2.3.1.-, 2.3.1.85, 2.3.1.86), encoded by Fasn.
- H+ + NADPH + trans-tetradec-2-enoyl-[acyl-carrier protein] => NADP+ + myristoyl-acp (n-c14:0acp) in the cytosol. enoyl-[acyl-carrier-protein] reductase (NADPH) (n-C14:0) (EC 2.3.1.86), encoded by Fasn.
- H+ + malonyl-[acyl-carrier protein] + myristoyl-acp (n-c14:0acp) => co2 + acyl carrier protein + 3-oxohexadecanoyl-[acyl-carrier protein] in the cytosol. 3-oxoacyl-[acyl-carrier-protein] synthase (n-C16:0) (EC 2.3.1.86), encoded by Fasn.
- H+ + NADPH + 3-oxohexadecanoyl-[acyl-carrier protein] => NADP+ + r-3-hydroxypalmitoyl-[acyl-carrier protein] in the cytosol. 3-oxoacyl-[acyl-carrier-protein] reductase (n-C16:0) (EC 1.1.1.100, 2.3.1.-, 2.3.1.85), encoded by Fasn.
- r-3-hydroxypalmitoyl-[acyl-carrier protein] => h2o + trans-hexadec-2-enoyl-[acyl-carrier protein] in the cytosol. 3-hydroxyacyl-[acyl-carrier-protein] dehydratase (n-C16:0) (EC 2.3.1.-, 2.3.1.85, 2.3.1.86), encoded by Fasn.
- H+ + NADPH + trans-hexadec-2-enoyl-[acyl-carrier protein] => NADP+ + palmitoyl-acp (n-c16:0acp) in the cytosol. enoyl-[acyl-carrier-protein] reductase (NADPH) (n-C16:0) (EC 1.3.1.10), encoded by Fasn.
- H+ + malonyl-[acyl-carrier protein] + palmitoyl-acp (n-c16:0acp) => co2 + acyl carrier protein + 3-oxooctadecanoyl-[acyl-carrier protein] in the cytosol. 3-oxoacyl-[acyl-carrier-protein] synthase (n-C18:0) (EC 2.3.1.41), encoded by Fasn.
- H+ + NADPH + 3-oxooctadecanoyl-[acyl-carrier protein] => NADP+ + (r)-3-hydroxyoctadecanoyl-[acyl-carrier protein] in the cytosol. 3-oxoacyl-[acyl-carrier-protein] reductase (n-C18:0) (EC 1.1.1.100), encoded by Fasn.
- (r)-3-hydroxyoctadecanoyl-[acyl-carrier protein] => h2o + trans-octadec-2-enoyl-[acyl-carrier protein] in the cytosol. 3-hydroxyacyl-[acyl-carrier-protein] dehydratase (n-C18:0) (EC 2.3.1.-, 4.2.1.-, 4.2.1.61), encoded by Fasn.
- H+ + NADPH + trans-octadec-2-enoyl-[acyl-carrier protein] => NADP+ + octadecanoyl-acp (n-c18:0acp) in the cytosol. enoyl-[acyl-carrier-protein] reductase (NADPH) (n-C18:0) (EC 1.3.1.10), encoded by Fasn.
- h2o + octadecanoyl-acp (n-c18:0acp) => H+ + octadecanoate (n-c18:0) + acyl carrier protein in the cytosol. fatty-acyl-ACP hydrolase (EC 3.1.2.14), encoded by Fasn.
- acetyl-coa + acyl carrier protein <=> CoA + acetyl-acp in the cytosol. Acetyl-CoA ACP transacylase (EC 2.3.1.-, 2.3.1.179, 2.3.1.180), encoded by Fasn.
- H+ + malonyl-[acyl-carrier protein] + acetyl-acp => co2 + acyl carrier protein + acetoacetyl-acp in the cytosol. Acyl-[acyl-carrier-protein]:malonyl-[acyl-carrier-protein] C-acyltransferase (decarboxylating), encoded by Fasn.
- propanoyl-coa + acyl carrier protein => CoA + propanoyl-acp in the cytosol. Fatty-Acid Synthase, encoded by Fasn.
- H+ + malonyl-[acyl-carrier protein] + propanoyl-acp => co2 + acyl carrier protein + 3-oxopentanoyl-acp in the cytosol. Fatty-Acid Synthase, encoded by Fasn.
- acyl carrier protein + malonyl coa c24h33n7o19p3s <=> CoA + malonyl-[acyl-carrier protein] in the cytosol. Malonyl-CoA-ACP transacylase (EC 2.3.1.-, 2.3.1.0, 2.3.1.39), encoded by Fasn.
- H+ + malonyl-[acyl-carrier protein] + octanoyl-acp => co2 + acyl carrier protein + 3-oxodecanoyl-[acyl-carrier protein] in the cytosol. 3-oxoacyl-[acyl-carrier-protein] synthase (n-C10:0) (EC 2.3.1.86), encoded by Fasn.
- H+ + NADPH + 3-oxodecanoyl-[acyl-carrier protein] => NADP+ + (r)-3-hydroxydecanoyl-[acyl-carrier protein] in the cytosol. 3-oxoacyl-[acyl-carrier-protein] reductase (n-C10:0) (EC 1.1.1.100, 2.3.1.-, 2.3.1.85), encoded by Fasn.
- (r)-3-hydroxydecanoyl-[acyl-carrier protein] => h2o + trans-dec-2-enoyl-[acyl-carrier protein] in the cytosol. 3-hydroxyacyl-[acyl-carrier-protein] dehydratase (n-C10:0) (EC 2.3.1.-, 2.3.1.85, 2.3.1.86), encoded by Fasn.
- H+ + NADPH + trans-dec-2-enoyl-[acyl-carrier protein] => NADP+ + decanoyl-acp in the cytosol. enoyl-[acyl-carrier-protein] reductase (NADPH) (n-C10:0) (EC 2.3.1.86), encoded by Fasn.
- 3 H+ + 2 NADPH + decanoyl-acp + malonyl coa c24h33n7o19p3s => h2o + co2 + 2 NADP+ + CoA + dodecanoyl-acp (n-c12:0acp) in the cytosol. fatty-acid biosynthesis (n-C12:0ACP), encoded by Fasn.
- h2o + dodecanoyl-acp (n-c12:0acp) => H+ + dodecanoate (n-c12:0) + acyl carrier protein in the cytosol. fatty-acyl-ACP hydrolase, encoded by Fasn or Olah.
- atp c10h12n5o13p3 + CoA + dodecanoate (n-c12:0) => amp c10h12n5o7p + diphosphate + dodecanoyl-coa (n-c12:0coa) in the cytosol. fatty-acid--CoA ligase (n-C12:0), encoded by Acsl1 or Acsl3.
- l-carnitine + dodecanoyl-coa (n-c12:0coa) <=> CoA + Lauroylcarnitine in the cytosol. Production of Dodecanoylcarnitine, encoded by Cpt1a or Cpt1b or Cpt1c.
- 3 H+ + 2 NADPH + malonyl coa c24h33n7o19p3s + dodecanoyl-coa (n-c12:0coa) => h2o + co2 + 2 NADP+ + CoA + tetradecanoyl-coa (n-c14:0coa) in the cytosol. Fatty-Acyl Coenzyme A Synthase (N-C14:0CoA) (EC 2.3.1.86), encoded by Fasn or ((Fasn and LOC100763438) and Elovl5 and Elovl2).